Cardiolipin Biosynthesis CL(a-15:0/i-15:0/16:0/a-25:0) (SMP0563758)

Organism: Bos taurus
Category: Metabolite Pathway / Metabolic
Propagated by homology from SMP0400023

Description:
Cardiolipin (CL) is an important component of the inner mitochondrial membrane where it constitutes about 20% of the total lipid composition. It is essential for the optimal function of numerous enzymes that are involved in mitochondrial energy metabolism (Wikipedia). Cardiolipin biosynthesis occurs mainly in the mitochondria, but there also exists an alternative synthesis route for CDP-diacylglycerol that takes place in the endoplasmic reticulum. This second route may supplement this pathway. All membrane-localized enzymes are coloured dark green in the image. First, dihydroxyacetone phosphate (or glycerone phosphate) from glycolysis is used by the cytosolic enzyme glycerol-3-phosphate dehydrogenase [NAD(+)] to synthesize sn-glycerol 3-phosphate. Second, the mitochondrial outer membrane enzyme glycerol-3-phosphate acyltransferase esterifies an acyl-group to the sn-1 position of sn-glycerol 3-phosphate to form 1-acyl-sn-glycerol 3-phosphate (lysophosphatidic acid or LPA). Third, the enzyme 1-acyl-sn-glycerol-3-phosphate acyltransferase converts LPA into phosphatidic acid (PA or 1,2-diacyl-sn-glycerol 3-phosphate) by esterifying an acyl-group to the sn-2 position of the glycerol backbone. PA is then transferred to the inner mitochondrial membrane to continue cardiolipin synthesis. Fourth, magnesium-dependent phosphatidate cytidylyltransferase catalyzes the conversion of PA into CDP-diacylglycerol. Fifth, CDP-diacylglycerol--glycerol-3-phosphate 3-phosphatidyltransferase synthesizes phosphatidylglycerophosphate (PGP). Sixth, phosphatidylglycerophosphatase and protein-tyrosine phosphatase dephosphorylates PGP to form phosphatidylglycerol (PG). Last, cardiolipin synthase catalyzes the synthesis of cardiolipin by transferring a phosphatidyl group from a second CDP-diacylglycerol to PG. It requires a divalent metal cation cofactor.

Proteins:
Glycerol-3-phosphate dehydrogenase [NAD(+)], cytoplasmic (GPD1, Q5EA88); Glycerol-3-phosphate dehydrogenase [NAD(+)], cytoplasmic (GPD1, Q2HJE6); Phosphatidate cytidylyltransferase 2 (CDS2, A0JNC1); CDP-diacylglycerol--glycerol-3-phosphate 3-phosphatidyltransferase, mitochondrial (PGS1, Q2KJ28); Glycerol-3-phosphate acyltransferase; 1-Acyl-sn-glycerol-3-phosphate acyltransferase epsilon; Phosphatidylglycerophosphatase and protein-tyrosine phosphatase 1; Cardiolipin synthase

Genes in the diagram:
GPAM, AGPAT4, PTPMT1, CRLS1

Metabolites:
Anteisopentadecanoyl-CoA; CDP-DG(a-15:0/i-15:0); Coenzyme A; Cytidine monophosphate; Cytidine triphosphate; Dihydroxyacetone phosphate; Glycerol 3-phosphate; Hydrogen Ion; Isopentadecanoyl-CoA; NAD; NADH; PG(16:0/16:0); Phosphate; Pyrophosphate; Water

Reactions among these elements:
1. Dihydroxyacetone phosphate + NADH => Glycerol 3-phosphate + NAD; catalysed by Glycerol-3-phosphate dehydrogenase [NAD(+)], cytoplasmic (GPD1)

References:
PMID 16305752, PMID 16276094, PMID 19393038